Cardiolipin Biosynthesis CL(a-13:0/i-12:0/i-24:0/i-17:0)[rac] (SMP0375798)

Organism: Homo sapiens
Category: Metabolite Pathway / Metabolic

Summary
Cardiolipin (CL) is an important component of the inner mitochondrial membrane where it constitutes about 20% of the total lipid composition. It is essential for the optimal function of numerous enzymes that are involved in mitochondrial energy metabolism (Wikipedia). Cardiolipin biosynthesis occurs mainly in the mitochondria, but there also exists an alternative synthesis route for CDP-diacylglycerol that takes place in the endoplasmic reticulum. This second route may supplement this pathway. All membrane-localized enzymes are coloured dark green in the image. First, dihydroxyacetone phosphate (or glycerone phosphate) from glycolysis is used by the cytosolic enzyme glycerol-3-phosphate dehydrogenase [NAD(+)] to synthesize sn-glycerol 3-phosphate. Second, the mitochondrial outer membrane enzyme glycerol-3-phosphate acyltransferase esterifies an acyl-group to the sn-1 position of sn-glycerol 3-phosphate to form 1-acyl-sn-glycerol 3-phosphate (lysophosphatidic acid or LPA). Third, the enzyme 1-acyl-sn-glycerol-3-phosphate acyltransferase converts LPA into phosphatidic acid (PA or 1,2-diacyl-sn-glycerol 3-phosphate) by esterifying an acyl-group to the sn-2 position of the glycerol backbone. PA is then transferred to the inner mitochondrial membrane to continue cardiolipin synthesis. Fourth, magnesium-dependent phosphatidate cytidylyltransferase catalyzes the conversion of PA into CDP-diacylglycerol. Fifth, CDP-diacylglycerol--glycerol-3-phosphate 3-phosphatidyltransferase synthesizes phosphatidylglycerophosphate (PGP). Sixth, phosphatidylglycerophosphatase and protein-tyrosine phosphatase dephosphorylates PGP to form phosphatidylglycerol (PG). Last, cardiolipin synthase catalyzes the synthesis of cardiolipin by transferring a phosphatidyl group from a second CDP-diacylglycerol to PG. It requires a divalent metal cation cofactor.

Reactions among these elements
1. Dihydroxyacetone phosphate + NADH => Glycerol 3-phosphate + NAD; catalysed by Glycerol-3-phosphate dehydrogenase [NAD(+)], cytoplasmic (GPD1)
2. Anteisotridecanoyl-CoA + Glycerol 3-phosphate => Coenzyme A + LysoPA(a-13:0/0:0); catalysed by Glycerol-3-phosphate acyltransferase (GPAM)
3. LysoPA(a-13:0/0:0) + Isododecanoyl-CoA => PA(a-13:0/i-12:0) + Coenzyme A; catalysed by 1-Acyl-sn-glycerol-3-phosphate acyltransferase epsilon (AGPAT5)
4. Cytidine triphosphate + PA(a-13:0/i-12:0) => Pyrophosphate + CDP-DG(a-13:0/i-12:0); catalysed by Phosphatidate cytidylyltransferase 2 (CDS2)
5. CDP-DG(a-13:0/i-12:0) + Glycerol 3-phosphate => PGP(a-13:0/i-12:0) + Cytidine monophosphate; catalysed by CDP-diacylglycerol--glycerol-3-phosphate 3-phosphatidyltransferase, mitochondrial (PGS1)

Proteins
Glycerol-3-phosphate dehydrogenase [NAD(+)], cytoplasmic (GPD1, P21695); 1-Acyl-sn-glycerol-3-phosphate acyltransferase epsilon (AGPAT5, Q9NUQ2); Phosphatidate cytidylyltransferase 2 (CDS2, O95674); CDP-diacylglycerol--glycerol-3-phosphate 3-phosphatidyltransferase, mitochondrial (PGS1, Q32NB8); Phosphatidylglycerophosphatase and protein-tyrosine phosphatase 1 (PTPMT1, Q8WUK0); Cardiolipin synthase (CRLS1, Q9UJA2); Glycerol-3-phosphate acyltransferase

Genes in the diagram
GPAM

Metabolites
Anteisotridecanoyl-CoA; CDP-DG(a-13:0/i-12:0); CDP-DG(i-24:0/i-17:0); Coenzyme A; Cytidine monophosphate; Cytidine triphosphate; Dihydroxyacetone phosphate; Glycerol 3-phosphate; Hydrogen Ion; Isododecanoyl-CoA; LysoPA(a-13:0/0:0); NAD; NADH; PA(a-13:0/i-12:0); PG(16:0/16:0); PGP(a-13:0/i-12:0); Phosphate; Pyrophosphate; Water

References
PMID 16678169, PMID 21173190, PMID 22409430, PMID 16460752, PMID 24549054, PMID 7772607, PMID 14702039, PMID 17974005